Reactions with no subsystem in an organism or community that the file does not name
Subsystem of YT_bin_29_pep (JianfengLiu1/Biohydrogen_GEMs_iMeta), a genome-scale metabolic model of an organism or community that the file does not name. It holds 142 reactions and 4 genes.

1. L-asparaginase (ASNN_1)
   L-Asparagine + H2O -> L-Aspartate + H+ + Ammonia  (cytosol)
   Genes: YT_bin_29_GM000537

2. Biomass reaction (Growth)
   0.000223 10-Formyltetrahydrofolate + 0.513689 L-Alanine + 0.000223 S-Adenosyl-L-methionine + 0.295792 L-Arginine + 0.241055 L-Asparagine + 0.241055 L-Aspartate + 54.1248 ATP + 0.005205 Calcium + 0.005205 Chloride + 0.000576 CoA + 0.0001 Co2+ + 0.133508 CTP + 0.000709 Copper + 0.09158 L-Cysteine + 0.026166 DATP + 0.027017 DCTP + 0.027017 DGTP + 0.026166 DTTP + 0.000223 FAD + 0.006715 Fe2+ + 0.007808 Iron (Fe3+) + 0.26316 L-Glutamine + 0.26316 L-Glutamate + 0.612638 Glycine + 0.215096 GTP + 48.6015 H2O + 0.094738 L-Histidine + 0.290529 L-Isoleucine + 0.195193 Potassium + 0.450531 L-Leucine + 0.343161 L-Lysine + 0.153686 L-Methionine + 0.008675 Magnesium + 0.000223 5,10-Methylenetetrahydrofolate + 0.000691 Manganese + 0.0001 Menaquinol 8 + 0.001831 NAD+ + 0.000447 NADP+ + 0.185265 L-Phenylalanine + 0.221055 L-Proline + 0.000223 Pyridoxal 5'-phosphate + 0.000223 Riboflavin C17H20N4O6 + 0.215792 L-Serine + 0.004338 Sulfate + 0.000223 5,6,7,8-Tetrahydrofolate + 0.000223 Thiamine diphosphate + 0.253687 L-Threonine + 0.056843 L-Tryptophan + 0.137896 L-Tyrosine + 0.1 Undecaprenyl-diphospho-N-acetylmuramoyl-(N-acetylglucosamine)-L-ala-D-glu-meso-2,6-diaminopimeloyl-D-ala-D-ala + 0.144104 UTP + 0.423162 L-Valine + 0.000341 Zinc -> 53.95 ADP + 53.95 H+ + 53.9457 Phosphate + 0.773903 Diphosphate  (cytosol)

3. CTP synthase (NH3) (CTPS1_2)
   ATP + Ammonia + UTP -> ADP + CTP + H+ + Phosphate  (cytosol)
   Genes: YT_bin_29_GM000400

4. 1 4 dihydroxy 2 naphthoate octaprenyltransferase (DHNAOT_1)
   1,4-Dihydroxy-2-naphthoate + NAD+ + All-trans-Octaprenyl diphosphate -> 2-Demethylmenaquinone 8 + CO2 + NADH + Diphosphate  (cytosol)

5. Carboxylic acid dissociation (H2CO3D2)
   H+ + Bicarbonate <-> Carbonic acid  (cytosol)
   Genes: none (spontaneous)

6. Ferredoxin-Nitrite Reductase (NOR_syn_1)
   6 Reduced ferredoxin + 7 H+ + Nitrite -> 6 Oxidized ferredoxin + 2 H2O + Ammonia  (cytosol)

7. NADH oxidase (NOX), EC 1.6.3.1, 1.6.3.3
   H+ + NADH + O2 -> Hydrogen peroxide + NAD+  (cytosol)
   Genes: YT_bin_29_GM000712 and YT_bin_29_GM000713

8. 2,3-diaminopropionate exchange (EX_23dappa_e)
   2,3-diaminopropionate <->  (extracellular space)

9. 2-Dehydro-3-deoxy-D-gluconate exchange (EX_2ddglcn_e)
   2-Dehydro-3-deoxy-D-gluconate <->  (extracellular space)

10. 2 Phosphoglycolate exchange (EX_2pglyc_e)
   2-Phosphoglycolate <->  (extracellular space)

11. 4 Aminobenzoate exchange (EX_4abz_e)
   4-Aminobenzoate <->  (extracellular space)

12. Exchange reaction for hydroxy proline (EX_4hpro_LT_e)
   Trans 4 Hydroxy L proline <->  (extracellular space)

13. 6 Phospho D gluconate exchange (EX_6pgc_e)
   6-Phospho-D-gluconate <->  (extracellular space)

14. L-alanine-D-glutamate-meso-2,6-diaminoheptanedioate exchange (EX_LalaDgluMdap_e)
   L-alanine-D-glutamate-meso-2,6-diaminoheptanedioate <->  (extracellular space)

15. Acetaldehyde exchange (EX_acald_e)
   Acetaldehyde <->  (extracellular space)

16. N-Acetyl-D-glucosamine exchange (EX_acgam_e)
   N-Acetyl-D-glucosamine <->  (extracellular space)

17. N-Acetyl-D-mannosamine exchange (EX_acmana_e)
   N-Acetyl-D-mannosamine <->  (extracellular space)

18. EX actn R LPAREN e RPAREN (EX_actn__R_e)
   R Acetoin <->  (extracellular space)

19. Adenosine exchange (EX_adn_e)
   Adenosine <->  (extracellular space)

20. Ala L asp L exchange (EX_ala_L_asp__L_e)
   Ala L asp L <->  (extracellular space)

21. Ala L glu L exchange (EX_ala_L_glu__L_e)
   Ala L glu L <->  (extracellular space)

22. L-Alanine exchange (EX_ala__L_e)
   L-Alanine <->  (extracellular space)

23. N-Acetyl-D-glucosamine(anhydrous)N-Acetylmuramic acid exchange (EX_anhgm_e)
   N-Acetyl-D-glucosamine(anhydrous)N-Acetylmuramic acid <->  (extracellular space)

24. L-Arabinose exchange (EX_arab__L_e)
   L-Arabinose <->  (extracellular space)

25. 4-Hydroxy-benzyl alcohol exchange (EX_arbt6p_e)
   Arbutin 6-phosphate <->  (extracellular space)

26. Arbutin exchange (EX_arbt_e)
   Arbutin <->  (extracellular space)

27. L-Arginine exchange (EX_arg__L_e)
   L-Arginine <->  (extracellular space)

28. L-Ascorbate exchange (EX_ascb__L_e)
   L-Ascorbate <->  (extracellular space)

29. Arsenite exchange (EX_aso3_e)
   Arsenite <->  (extracellular space)

30. Arsenate exchange (EX_aso4_e)
   Arsenate <->  (extracellular space)

31. Benzoate exchange (EX_bz_e)
   Benzoate <->  (extracellular space)

32. Calcium exchange (EX_ca2_e), EC 3.6.3.8
   Calcium <->  (extracellular space)

33. Cellobiose exchange (EX_cellb_e)
   Cellobiose <->  (extracellular space)

34. Cys-Gly exchange (EX_cgly_e)
   Cys Gly <->  (extracellular space)

35. EX ch4s LPAREN e RPAREN (EX_ch4s_e)
   Methanethiol <->  (extracellular space)

36. Choline exchange (EX_chol_e)
   Choline <->  (extracellular space)

37. Chloride exchange (EX_cl_e)
   Chloride <->  (extracellular space)

38. Carboxymycobactin T  R8 carbon  final carbon is carboxyl group  exchange (EX_cmcbtt_e)
   Carboxymycobactin T (R=8 carbon, final carbon is carboxyl group) <->  (extracellular space)

39. CO2 exchange (EX_co2_e)
   CO2 <->  (extracellular space)

40. EX co LPAREN e RPAREN (EX_co_e)
   Carbon monoxide <->  (extracellular space)

41. EX coa LPAREN e RPAREN (EX_coa_e)
   CoA <->  (extracellular space)

42. Co2+ exchange (EX_cobalt2_e)
   Co2+ <->  (extracellular space)

43. Cu2+ exchange (EX_cu2_e)
   Copper <->  (extracellular space)

44. L Cystine exchange (EX_cyst__L_e)
   L-Cystathionine <->  (extracellular space)

45. Deoxyadenosine exchange (EX_dad_2_e)
   Deoxyadenosine <->  (extracellular space)

46. Diacetyl exchange (EX_diact_e)
   Diacetyl <->  (extracellular space)

47. Deoxy D Ribose exchange (EX_drib_e)
   Deoxyribose <->  (extracellular space)

48. DTMP exchange (EX_dtmp_e)
   DTMP <->  (extracellular space)

49. Iron III  chelated carboxymycobactin T  R8 carbon  final carbon is carboxyl group  exchange (EX_fcmcbtt_e)
   Iron(III) chelated carboxymycobactin T (R=8 carbon, final carbon is carboxyl group) <->  (extracellular space)

50. Fe2+ exchange (EX_fe2_e)
   Fe2+ <->  (extracellular space)

51. Fe3+ exchange (EX_fe3_e)
   Iron (Fe3+) <->  (extracellular space)

52. Ferrypyoverdine  P putida KT2440 specific  exchange (EX_fe3pyovd_kt_e)
   Ferrypyoverdine P putida KT2440 specific <->  (extracellular space)

53. D-Fructose exchange (EX_fru_e)
   D-Fructose <->  (extracellular space)

54. Sn-Glycero-3-phosphocholine exchange (EX_g3pc_e)
   Sn-Glycero-3-phosphocholine <->  (extracellular space)

55. Glycerophosphoglycerol exchange (EX_g3pg_e)
   Glycerophosphoglycerol <->  (extracellular space)

56. Glycerophosphoserine exchange (EX_g3ps_e)
   Glycerophosphoserine <->  (extracellular space)

57. D-Galactose exchange (EX_gal_e)
   D-Galactose <->  (extracellular space)

58. Galactitol exchange (EX_galt_e)
   Galactitol <->  (extracellular space)

59. D-Glucosamine exchange (EX_gam_e)
   D-Glucosamine <->  (extracellular space)

60. Glycolaldehyde exchange (EX_gcald_e)
   Glycolaldehyde <->  (extracellular space)

61. D-Glucose exchange (EX_glc__D_e)
   D-Glucose <->  (extracellular space)

62. D-Glucarate exchange (EX_glcr_e)
   D-Glucarate <->  (extracellular space)

63. L-Glutamine exchange (EX_gln__L_e)
   L-Glutamine <->  (extracellular space)

64. L-Glutamate exchange (EX_glu__L_e)
   L-Glutamate <->  (extracellular space)

65. Beta-1,3/1,4-glucan (Barley, n=4, Glc beta1->3,4 Glc) exchange (EX_glucan4_e)
   Beta-1,3/1,4-glucan (Barley, n=4, Glc beta1->3,4 Glc) <->  (extracellular space)

66. Beta-1,3/1,4-glucan (Barley, n=6, Glc beta1->3,4 Glc) exchange (EX_glucan6_e)
   Beta-1,3/1,4-glucan (Barley, n=6, Glc beta1->3,4 Glc) <->  (extracellular space)

67. Gly asn L exchange (EX_gly_asn__L_e)
   Gly asn L <->  (extracellular space)

68. Gly asp L exchange (EX_gly_asp__L_e)
   Gly asp L <->  (extracellular space)

69. Gly glu L exchange (EX_gly_glu__L_e)
   Gly glu L <->  (extracellular space)

70. Gly-Phe exchange (EX_gly_phe_e)
   Gly-Phe <->  (extracellular space)

71. Gly pro L exchange (EX_gly_pro__L_e)
   Gly pro L C7H12N2O3 <->  (extracellular space)

72. Gly-tyr exchange (EX_gly_tyr_e)
   Gly-Tyr <->  (extracellular space)

73. Glycerol 3-phosphate exchange (EX_glyc3p_e)
   Glycerol 3-phosphate <->  (extracellular space)

74. Glycerol exchange (EX_glyc_e)
   Glycerol <->  (extracellular space)

75. Glycolate exchange (EX_glyclt_e)
   Glycolate <->  (extracellular space)

76. Reduced glutathione exchange (EX_gthrd_e)
   Reduced glutathione <->  (extracellular space)

77. H2 exchange (EX_h2_e)
   Hydrogen <->  (extracellular space)

78. Hydrogen peroxide exchange (EX_h2o2_e)
   Hydrogen peroxide <->  (extracellular space)

79. H2O exchange (EX_h2o_e)
   H2O <->  (extracellular space)

80. Hydrogen sulfide exchange (EX_h2s_e)
   Hydrogen sulfide <->  (extracellular space)

81. H+ exchange (EX_h_e)
   H+ <->  (extracellular space)

82. L-Homoserine exchange (EX_hom__L_e)
   L-Homoserine <->  (extracellular space)

83. Hypoxanthine exchange (EX_hxan_e)
   Hypoxanthine <->  (extracellular space)

84. L-Isoleucine exchange (EX_ile__L_e)
   L-Isoleucine <->  (extracellular space)

85. EX_istfrnA_e
   Iron bound extracellular staphyloferrin A <->  (extracellular space)

86. EX_istfrnB_e
   Iron bound extracellular staphyloferrin B <->  (extracellular space)

87. K+ exchange (EX_k_e)
   Potassium <->  (extracellular space)

88. L-Leucine exchange (EX_leu__L_e)
   L-Leucine <->  (extracellular space)

89. Laminaribiose exchange (EX_lmn2_e)
   Laminaribiose <->  (extracellular space)

90. L-Lysine exchange (EX_lys__L_e)
   L-Lysine <->  (extracellular space)

91. Maltose exchange (EX_malt_e)
   Maltose <->  (extracellular space)

92. Maltohexaose exchange (EX_malthx_e)
   Maltohexaose <->  (extracellular space)

93. Maltotriose exchange (EX_malttr_e)
   Maltotriose <->  (extracellular space)

94. Maltotetraose exchange (EX_maltttr_e)
   Maltotetraose <->  (extracellular space)

95. D-Mannose exchange (EX_man_e)
   D-Mannose <->  (extracellular space)

96. 2(alpha-D-Mannosyl)-D-glycerate exchange (EX_manglyc_e)
   2(alpha-D-Mannosyl)-D-glycerate <->  (extracellular space)

97. Melibiose exchange (EX_melib_e)
   Melibiose <->  (extracellular space)

98. Methanol exchange (EX_meoh_e)
   Methanol <->  (extracellular space)

99. Met L ala L exchange (EX_met_L_ala__L_e)
   Met L ala L C8H16N2O3S <->  (extracellular space)

100. D-Methionine exchange (EX_met__D_e)
   D-Methionine <->  (extracellular space)

101. L-Methionine exchange (EX_met__L_e)
   L-Methionine <->  (extracellular space)

102. L Methionine S oxide exchange (EX_metox_e)
   L Methionine S oxide <->  (extracellular space)

103. Mg exchange (EX_mg2_e)
   Magnesium <->  (extracellular space)

104. Mn2+ exchange (EX_mn2_e)
   Manganese <->  (extracellular space)

105. D-Mannitol 1-phosphate exchange (EX_mnl1p_e)
   D-Mannitol 1-phosphate <->  (extracellular space)

106. D-Mannitol exchange (EX_mnl_e)
   D-Mannitol <->  (extracellular space)

107. Methanesulfonate exchange (EX_mso3_e)
   Methanesulfonate <->  (extracellular space)

108. Ammonia exchange (EX_nh4_e)
   Ammonium <->  (extracellular space)

109. NMN exchange (EX_nmn_e)
   NMN <->  (extracellular space)

110. Nitrate exchange (EX_no3_e)
   Nitrate <->  (extracellular space)

111. O2 exchange (EX_o2_e)
   O2 <->  (extracellular space)

112. Oxalate exchange (EX_oxa_e)
   Oxalate <->  (extracellular space)

113. Phosphate exchange (EX_pi_e)
   Phosphate <->  (extracellular space)

114. Propanoyl phosphate exchange (EX_ppap_e)
   Propanoyl phosphate <->  (extracellular space)

115. EX_prohisglu_e
   Proline-histidine-glutamine tripeptide <->  (extracellular space)

116. Pyoverdine  P putida specific  exchange (EX_pyovd_kt_e)
   Pyoverdine P putida specific <->  (extracellular space)

117. D-Ribose exchange (EX_rib__D_e)
   D-Ribose <->  (extracellular space)

118. Riboflavin exchange (EX_ribflv_e)
   Riboflavin C17H20N4O6 <->  (extracellular space)

119. EX s LPAREN e RPAREN (EX_s_e)
   Sulfur <->  (extracellular space)

120. D-Sorbitol exchange (EX_sbt__D_e)
   D-Sorbitol <->  (extracellular space)

121. Selenate exchange (EX_sel_e)
   Selenate <->  (extracellular space)

122. L-Serine exchange (EX_ser__L_e)
   L-Serine <->  (extracellular space)

123. EX_serglugly_e
   Serine-glutamine-glycine tripeptide <->  (extracellular space)

124. Selenite exchange (EX_slnt_e)
   Selenite <->  (extracellular space)

125. EX_stfrnA_e
   Staphyloferrin A <->  (extracellular space)

126. EX_stfrnB_e
   Staphyloferrin B <->  (extracellular space)

127. Sucrose exchange (EX_sucr_e)
   Sucrose <->  (extracellular space)

128. Taurine exchange (EX_taur_e)
   Taurine <->  (extracellular space)

129. Thiamin exchange (EX_thm_e)
   Thiamin <->  (extracellular space)

130. L-Threonine exchange (EX_thr__L_e)
   L-Threonine <->  (extracellular space)

131. Alpha,alpha'-Trehalose 6-phosphate exchange (EX_tre6p_e)
   Alpha,alpha'-Trehalose 6-phosphate <->  (extracellular space)

132. Trehalose exchange (EX_tre_e)
   Trehalose <->  (extracellular space)

133. L-Tryptophan exchange (EX_trp__L_e)
   L-Tryptophan <->  (extracellular space)

134. Undecaprenyl diphosphate exchange (EX_udcpdp_e)
   Undecaprenyl diphosphate <->  (extracellular space)

135. Undecaprenyl phosphate exchange (EX_udcpp_e)
   Undecaprenyl phosphate <->  (extracellular space)

136. Uracil exchange (EX_ura_e)
   Uracil <->  (extracellular space)

137. L-Valine exchange (EX_val__L_e)
   L-Valine <->  (extracellular space)

138. Xylotriose exchange (EX_xyl3_e)
   Xylotriose <->  (extracellular space)

139. D-Xylose exchange (EX_xyl__D_e)
   D-Xylose <->  (extracellular space)

140. Xylan (4 backbone units, 1 glcur side chain) exchange (EX_xylan4_e)
   Xylan (4 backbone units, 1 glcur side chain) <->  (extracellular space)

141. Xylobiose exchange (EX_xylb_e)
   Xylobiose <->  (extracellular space)

142. Zinc exchange (EX_zn2_e)
   Zinc <->  (extracellular space)